Path2Models BMID000000141682: Butanoate metabolism
Organism: Leptospira biflexa serovar Patoc (strain Patoc 1 / Ames)
15 reactions and 26 genes.
The model assigns no subsystems; reactions are grouped by the KEGG pathway of their KEGG reaction, so a group may be only a fragment of its pathway. Arrows are two-way because the pipeline did not curate directions.

1. (S)-3-Hydroxybutanoyl-CoA hydro-lyase, EC 4.2.1.-, 4.2.1.116, 4.2.1.17, 4.2.1.55
   H2O + crotonoyl-CoA(4-) <-> (S)-3-hydroxybutanoyl-CoA(4-)  (intracellular)
   Genes: LBF_1328 or LBF_0894

2. Butanoyl-CoA:oxygen 2-oxidoreductase, EC 1.3.3.6, 1.3.8.1, 1.3.8.7, 1.3.99.-, 1.3.99.2, 1.3.99.3
   H(+) + crotonoyl-CoA(4-) + FADH2 <-> H(+) + butanoyl-CoA + FAD  (intracellular)
   Genes: LBF_0057 or LBF_2232 or LBF_3219

3. Butanoyl-CoA:(acceptor) 2,3-oxidoreductase, EC 1.3.1.44, 1.3.8.1, 1.3.99.2
   H(+) + NADH(2-) + crotonoyl-CoA(4-) <-> butanoyl-CoA + NAD(+)  (intracellular)
   Genes: LBF_0057 or LBF_2232 or LBF_3219

4. Succinate-semialdehyde:NAD+ oxidoreductase, EC 1.2.1.16, 1.2.1.24
   2 H(+) + NADH(2-) + succinate(2-) <-> 4-oxobutanoate + H2O + NAD(+)  (intracellular)
   Genes: LBF_2573

5. Succinate-semialdehyde:NADP+ oxidoreductase, EC 1.2.1.16, 1.2.1.79
   2 H(+) + succinate(2-) + NADPH <-> 4-oxobutanoate + H2O + NADP(+)  (intracellular)
   Genes: LBF_2573

6. 4-aminobutanoate:2-oxoglutarate aminotransferase, EC 2.6.1.19
   4-oxobutanoate + L-glutamate <-> 4-aminobutanoate + 2-oxoglutarate  (intracellular)
   Genes: LBF_2574

7. 4-aminobutyrate transaminase (pyruvate dependent), EC 2.6.1.-, 2.6.1.96
   4-oxobutanoate + L-alanine zwitterion <-> 4-aminobutanoate + pyruvate  (intracellular)
   Genes: LBF_2574

8. pyruvate:pyruvate acetaldehydetransferase (decarboxylating), EC 2.2.1.6, 4.1.3.18
   H(+) + 2 pyruvate <-> CO(2) + 2-acetyllactate  (intracellular)
   Genes: LBF_0583 or LBF_0766 or LBF_2291 or LBF_2292

9. pyruvate:ferredoxin 2-oxidoreductase (CoA-acetylating), EC 1.2.7.-, 1.2.7.1
   H(+) + CO(2) + reduced ferredoxin + acetyl-CoA(4-) <-> CoA + oxidized ferredoxin + pyruvate  (intracellular)
   Genes: LBF_1023 or LBF_1505 or LBF_1506 or LBF_1848 or LBF_2820

10. Acetyl-CoA:formate C-acetyltransferase, EC 1.97.1.4, 2.3.1.54
   CoA + pyruvate <-> acetyl-CoA(4-) + formate  (intracellular)
   Genes: LBF_1023 or LBF_1505 or LBF_1506 or LBF_1848 or LBF_2820

11. Acetyl-CoA:acetyl-CoA C-acetyltransferase, EC 2.3.1.16, 2.3.1.9
   CoA + acetoacetyl-CoA(4-) <-> 2 acetyl-CoA(4-)  (intracellular)
   Genes: LBF_0344 or LBF_0577 or LBF_1737 or LBF_3287

12. (S)-3-hydroxy-3-methylglutaryl-CoA acetoacetate-lyase (acetyl-CoA-forming), EC 4.1.3.4
   acetoacetate + acetyl-CoA(4-) <-> (3S)-3-hydroxy-3-methylglutaryl-CoA(5-)  (intracellular)
   Genes: LBF_1877

13. (3R)-3-Hydroxybutanoyl-CoA hydro-lyase, EC 1.1.1.36, 4.2.1.55
   H2O + crotonoyl-CoA(4-) <-> (R)-3-hydroxybutanoyl-CoA(4-)  (intracellular)
   Genes: LBF_0894

14. Acetoacetate:CoA ligase (AMP-forming), EC 6.2.1.16
   diphosphate(3-) + acetoacetyl-CoA(4-) + AMP <-> CoA + acetoacetate + ATP  (intracellular)
   Genes: LBF_2986

15. Succinate:ubiquinone oxidoreductase, EC 1.3.5.1
   succinate(2-) + Ubiquinone <-> Ubiquinol + fumarate(2-)  (intracellular)
   Genes: LBF_1645 or LBF_1646 or LBF_1647 or LBF_3026